# DNA replication - Microbacterium sp. Clip185
KEGG pathway mcli03030
Organism: Microbacterium sp. Clip185 (Prokaryotes > Bacteria > Actinomycetota > Microbacterium)
The steps and any description are KEGG's general ones. This genome's genes are matched to them by orthology.
Only part of this genome's gene assignments is listed here.
Class: Genetic Information Processing > Replication and repair

Genes:
ligA (PQV94_08550): DNA ligase (NAD+) [K01972; EC 6.5.1.2]
dnaG (PQV94_06905): DNA primase [K02316; EC 2.7.7.101]
polA (PQV94_07745): DNA polymerase I [K02335; EC 2.7.7.7]
dnaE (PQV94_06315): DNA polymerase III subunit alpha [K02337; EC 2.7.7.7]
dnaN (PQV94_16155): DNA polymerase III subunit beta [K02338; EC 2.7.7.7]
